Fatty acid activation in Aureimonas ureilytica DSM 18598 NBRC 106430
Subsystem of EMBL GEMs Aureimonas ureilytica DSM 18598 NBRC 106430, a genome-scale metabolic model of Aureimonas ureilytica DSM 18598 NBRC 106430. It holds 3 reactions and 1 gene.
The model file names no subsystems; reactions are grouped by the subsystem or pathway that their identifiers have in BiGG, VMH, KEGG or MetaCyc, so a group may be only a fragment of its pathway.

- ATP + CoA + Hexadecanoate (n-C16:0) -> AMP + Palmitoyl-CoA (n-C16:0CoA) + Diphosphate in the cytosol. Fatty acid  CoA ligase  hexadecanoate (EC 6.2.1.3), encoded by WP_019997703.1.
- ATP + CoA + Hexadecenoate (n-C16:1) -> AMP + Hexadecenoyl-CoA (n-C16:1CoA) + Diphosphate in the cytosol. Fatty acid  CoA ligase  hexadecenoate, encoded by WP_019997703.1.
- ATP + CoA + Octadecenoate (n-C18:1) -> AMP + Octadecenoyl-CoA (n-C18:1CoA) + Diphosphate in the cytosol. Fatty acid  CoA ligase  octadecenoate, encoded by WP_019997703.1.